Biosynthesis of secondary metabolites - Geobacillus thermoleovorans CCB_US3_UF5 (part 1 of 2)
KEGG pathway gte01110
Organism: Geobacillus thermoleovorans CCB_US3_UF5 (Prokaryotes > Bacteria > Bacilli > Geobacillus)
Projected from a reference pathway through KEGG orthologs, so not all of it need apply to this organism.
Only part of this genome's gene assignments is listed here.
Class: Pathway map

## Siroheme biosynthesis, glutamyl-tRNA => siroheme (module M00846, complete in this genome)
(1) L-Glutamyl-tRNA(Glu) <=> (S)-4-Amino-5-oxopentanoate. L-Glutamyl-tRNA(Glu) + NADPH + H+ <=> (S)-4-Amino-5-oxopentanoate + tRNA(Glu) + NADP+ (R04109, EC 1.2.1.70). Catalysed by glutamyl-tRNA reductase: GTCCBUS3UF5_29750.
(2) (S)-4-Amino-5-oxopentanoate <=> 5-Aminolevulinate. 5-Aminolevulinate <=> (S)-4-Amino-5-oxopentanoate (R02272, EC 5.4.3.8). Catalysed by glutamate-1-semialdehyde 2,1-aminomutase: GTCCBUS3UF5_29700, GTCCBUS3UF5_5900.
(3) 5-Aminolevulinate <=> Porphobilinogen. 2 5-Aminolevulinate <=> Porphobilinogen + 2 H2O (R00036, EC 4.2.1.24). Catalysed by porphobilinogen synthase: GTCCBUS3UF5_29710.
(4) Porphobilinogen <=> Hydroxymethylbilane. 4 Porphobilinogen + H2O <=> Hydroxymethylbilane + 4 Ammonia (R00084, EC 2.5.1.61). Catalysed by hydroxymethylbilane synthase: GTCCBUS3UF5_29730.
(5) Hydroxymethylbilane <=> Uroporphyrinogen III. Hydroxymethylbilane <=> Uroporphyrinogen III + H2O (R03165, EC 4.2.1.75). Catalysed by uroporphyrinogen-III synthase: GTCCBUS3UF5_21310, GTCCBUS3UF5_29720.
(6) Uroporphyrinogen III <=> Precorrin 2. 2 S-Adenosyl-L-methionine + Uroporphyrinogen III <=> 2 S-Adenosyl-L-homocysteine + Precorrin 2 (R03194, EC 2.1.1.107). Catalysed by uroporphyrin-III C-methyltransferase: GTCCBUS3UF5_20890, GTCCBUS3UF5_5240.
(7) Precorrin 2 <=> Sirohydrochlorin. Precorrin 2 + NAD+ <=> Sirohydrochlorin + NADH + H+ (R03947, EC 1.3.1.76). Catalysed by precorrin-2 dehydrogenase: GTCCBUS3UF5_5140.
(8) Sirohydrochlorin <=> Siroheme. Siroheme + 2 H+ <=> Fe2+ + Sirohydrochlorin (R02864, EC 4.99.1.4). Catalysed by sirohydrochlorin ferrochelatase: GTCCBUS3UF5_5230.

## Glyoxylate cycle (module M00012, complete in this genome)
(1) Acetyl-CoA + Oxaloacetate <=> Citrate. Citrate + CoA <=> Acetyl-CoA + H2O + Oxaloacetate (R00351, EC 2.3.3.1). Catalysed by citrate synthase: GTCCBUS3UF5_30810.
(2) Citrate <=> cis-Aconitate. Citrate <=> cis-Aconitate + H2O (R01325, EC 4.2.1.3). Catalysed by aconitate hydratase: GTCCBUS3UF5_15490.
(3) cis-Aconitate <=> Isocitrate. Isocitrate <=> cis-Aconitate + H2O (R01900, EC 4.2.1.3). Catalysed by aconitate hydratase: GTCCBUS3UF5_15490.
(4) Isocitrate <=> Glyoxylate. Isocitrate <=> Succinate + Glyoxylate (R00479, EC 4.1.3.1). Catalysed by isocitrate/methylisocitrate lyase: GTCCBUS3UF5_7500.
(5) Acetyl-CoA + Glyoxylate <=> (S)-Malate. (S)-Malate + CoA <=> Acetyl-CoA + H2O + Glyoxylate (R00472, EC 2.3.3.9). Catalysed by malate synthase: GTCCBUS3UF5_17690.
(6) (S)-Malate <=> Oxaloacetate. (S)-Malate + NAD+ <=> Oxaloacetate + NADH + H+ (R00342, EC 1.1.1.37). Catalysed by malate dehydrogenase: GTCCBUS3UF5_30790.

## Riboflavin biosynthesis, plants and bacteria, GTP => riboflavin/FMN/FAD (module M00125, complete in this genome)
(1) GTP <=> 2,5-Diamino-6-(5-phospho-D-ribosylamino)pyrimidin-4(3H)-one. GTP + 4 H2O <=> Formate + 2,5-Diamino-6-(5-phospho-D-ribosylamino)pyrimidin-4(3H)-one + 2 Orthophosphate (R00425, EC 3.5.4.25). Catalysed by 3,4-dihydroxy 2-butanone 4-phosphate synthase / GTP cyclohydrolase II: GTCCBUS3UF5_25820.
(2) 2,5-Diamino-6-(5-phospho-D-ribosylamino)pyrimidin-4(3H)-one <=> 5-Amino-6-(5'-phosphoribosylamino)uracil. Reaction R03459.
(3) 5-Amino-6-(5'-phosphoribosylamino)uracil <=> 5-Amino-6-(5'-phospho-D-ribitylamino)uracil. Reaction R03458.
(4) 5-Amino-6-(5'-phospho-D-ribitylamino)uracil <=> 5-Amino-6-(1-D-ribitylamino)uracil. 5-Amino-6-(5'-phospho-D-ribitylamino)uracil + H2O <=> 5-Amino-6-(1-D-ribitylamino)uracil + Orthophosphate (R07280, EC 3.1.3.104). Catalysed by 5-amino-6-(5-phospho-D-ribitylamino)uracil phosphatase: GTCCBUS3UF5_8400.
(5) New starting compound: D-Ribulose 5-phosphate <=> L-3,4-Dihydroxybutan-2-one 4-phosphate. D-Ribulose 5-phosphate <=> L-3,4-Dihydroxybutan-2-one 4-phosphate + Formate (R07281, EC 4.1.99.12). Catalysed by 3,4-dihydroxy 2-butanone 4-phosphate synthase / GTP cyclohydrolase II: GTCCBUS3UF5_25820.
(6) 5-Amino-6-(1-D-ribitylamino)uracil + L-3,4-Dihydroxybutan-2-one 4-phosphate <=> 6,7-Dimethyl-8-(D-ribityl)lumazine. Reaction R04457.
(7) 6,7-Dimethyl-8-(D-ribityl)lumazine <=> Riboflavin. Reaction R00066.
(8) Riboflavin <=> FMN. ATP + Riboflavin <=> ADP + FMN (R00549, EC 2.7.1.26). Catalysed by riboflavin kinase / FMN adenylyltransferase: GTCCBUS3UF5_14590.
(9) FMN <=> FAD. ATP + FMN <=> Diphosphate + FAD (R00161, EC 2.7.7.2). Catalysed by riboflavin kinase / FMN adenylyltransferase: GTCCBUS3UF5_14590.

## Histidine biosynthesis, PRPP => histidine (module M00026, complete in this genome)
(1) 5-Phospho-alpha-D-ribose 1-diphosphate <=> 1-(5-Phospho-D-ribosyl)-ATP. 1-(5-Phospho-D-ribosyl)-ATP + Diphosphate <=> ATP + 5-Phospho-alpha-D-ribose 1-diphosphate (R01071, EC 2.4.2.17). Catalysed by ATP phosphoribosyltransferase: GTCCBUS3UF5_34480.
(2) 1-(5-Phospho-D-ribosyl)-ATP <=> Phosphoribosyl-AMP. 1-(5-Phospho-D-ribosyl)-ATP + H2O <=> Phosphoribosyl-AMP + Diphosphate (R04035, EC 3.6.1.31). Catalysed by phosphoribosyl-AMP cyclohydrolase / phosphoribosyl-ATP pyrophosphohydrolase: GTCCBUS3UF5_34410.
(3) Phosphoribosyl-AMP <=> 5-(5-Phospho-D-ribosylaminoformimino)-1-(5-phosphoribosyl)-imidazole-4-carboxamide. Phosphoribosyl-AMP + H2O <=> 5-(5-Phospho-D-ribosylaminoformimino)-1-(5-phosphoribosyl)-imidazole-4-carboxamide (R04037, EC 3.5.4.19). Catalysed by phosphoribosyl-AMP cyclohydrolase / phosphoribosyl-ATP pyrophosphohydrolase: GTCCBUS3UF5_34410.
(4) 5-(5-Phospho-D-ribosylaminoformimino)-1-(5-phosphoribosyl)-imidazole-4-carboxamide <=> N-(5'-Phospho-D-1'-ribulosylformimino)-5-amino-1-(5''-phospho-D-ribosyl)-4-imidazolecarboxamide. Reaction R04640.
(5) N-(5'-Phospho-D-1'-ribulosylformimino)-5-amino-1-(5''-phospho-D-ribosyl)-4-imidazolecarboxamide <=> D-erythro-1-(Imidazol-4-yl)glycerol 3-phosphate. Reaction R04558.
(6) D-erythro-1-(Imidazol-4-yl)glycerol 3-phosphate <=> 3-(Imidazol-4-yl)-2-oxopropyl phosphate. Reaction R03457.
(7) 3-(Imidazol-4-yl)-2-oxopropyl phosphate <=> L-Histidinol phosphate. L-Histidinol phosphate + 2-Oxoglutarate <=> 3-(Imidazol-4-yl)-2-oxopropyl phosphate + L-Glutamate (R03243, EC 2.6.1.9). Catalysed by histidinol-phosphate aminotransferase: GTCCBUS3UF5_24850.
(8) L-Histidinol phosphate <=> L-Histidinol. L-Histidinol phosphate + H2O <=> L-Histidinol + Orthophosphate (R03013, EC 3.1.3.15). Catalysed by histidinol-phosphatase (PHP family): GTCCBUS3UF5_25380.
(9) L-Histidinol <=> L-Histidinal. Reaction R03012.
(10) L-Histidinal <=> L-Histidine. Reaction R01163.

## Heme biosynthesis, plants and bacteria, glutamate => heme (module M00121, partly present)
(1) L-Glutamate <=> L-Glutamyl-tRNA(Glu). Reaction R05578.
(2) L-Glutamyl-tRNA(Glu) <=> (S)-4-Amino-5-oxopentanoate. Reaction R04109 (GTCCBUS3UF5_29750), as in step 1 of module M00846.
(3) (S)-4-Amino-5-oxopentanoate <=> 5-Aminolevulinate. Reaction R02272 (GTCCBUS3UF5_29700, GTCCBUS3UF5_5900), as in step 2 of module M00846.
(4) 5-Aminolevulinate <=> Porphobilinogen. Reaction R00036 (GTCCBUS3UF5_29710), as in step 3 of module M00846.
(5) Porphobilinogen <=> Hydroxymethylbilane. Reaction R00084 (GTCCBUS3UF5_29730), as in step 4 of module M00846.
(6) Hydroxymethylbilane <=> Uroporphyrinogen III. Reaction R03165 (GTCCBUS3UF5_21310, GTCCBUS3UF5_29720), as in step 5 of module M00846.
(7) Uroporphyrinogen III <=> Coproporphyrinogen III. Uroporphyrinogen III <=> Coproporphyrinogen III + 4 CO2 (R03197, EC 4.1.1.37). Catalysed by uroporphyrinogen decarboxylase: GTCCBUS3UF5_7310.
(8) Coproporphyrinogen III <=> Protoporphyrinogen IX. Coproporphyrinogen III + 2 S-Adenosyl-L-methionine <=> Protoporphyrinogen IX + 2 CO2 + 2 L-Methionine + 2 5'-Deoxyadenosine (R06895, EC 1.3.98.3). Catalysed by oxygen-independent coproporphyrinogen III oxidase: GTCCBUS3UF5_28250, GTCCBUS3UF5_7120.
(9) Protoporphyrinogen IX <=> Protoporphyrin. Protoporphyrinogen IX + 3 Oxygen <=> Protoporphyrin + 3 Hydrogen peroxide (R03222, EC 1.3.3.4). Catalysed by protoporphyrinogen/coproporphyrinogen III oxidase: GTCCBUS3UF5_7330.
(10) Protoporphyrin <=> Heme. Protoporphyrin + Fe2+ <=> Heme + 2 H+ (R00310, EC 4.98.1.1). Catalysed by protoporphyrin/coproporphyrin ferrochelatase: GTCCBUS3UF5_7320.

## C10-C20 isoprenoid biosynthesis, bacteria (module M00364, partly present)
(1) Dimethylallyl diphosphate + Isopentenyl diphosphate <=> Geranyl diphosphate. Dimethylallyl diphosphate + Isopentenyl diphosphate <=> Diphosphate + Geranyl diphosphate (R01658, EC 2.5.1.1). Catalysed by geranylgeranyl diphosphate synthase, type II: GTCCBUS3UF5_27030.
(2) Geranyl diphosphate + Isopentenyl diphosphate <=> trans,trans-Farnesyl diphosphate. Geranyl diphosphate + Isopentenyl diphosphate <=> Diphosphate + trans,trans-Farnesyl diphosphate (R02003, EC 2.5.1.10). Catalysed by geranylgeranyl diphosphate synthase, type II: GTCCBUS3UF5_27030.
(3) trans,trans-Farnesyl diphosphate + Isopentenyl diphosphate <=> Geranylgeranyl diphosphate. trans,trans-Farnesyl diphosphate + Isopentenyl diphosphate <=> Diphosphate + Geranylgeranyl diphosphate (R02061, EC 2.5.1.29). Catalysed by geranylgeranyl diphosphate synthase, type II: GTCCBUS3UF5_27030.

## Threonine biosynthesis, aspartate => homoserine => threonine (module M00018, partly present)
(1) L-Aspartate <=> 4-Phospho-L-aspartate. ATP + L-Aspartate <=> ADP + 4-Phospho-L-aspartate (R00480, EC 2.7.2.4). Catalysed by aspartate kinase: GTCCBUS3UF5_35780.
(2) 4-Phospho-L-aspartate <=> L-Aspartate 4-semialdehyde. Reaction R02291.
(3) L-Aspartate 4-semialdehyde <=> L-Homoserine. Reaction R01773 or R01775.
(4) L-Homoserine <=> O-Phospho-L-homoserine. ATP + L-Homoserine <=> ADP + O-Phospho-L-homoserine (R01771, EC 2.7.1.39). Catalysed by homoserine kinase: GTCCBUS3UF5_33170.
(5) O-Phospho-L-homoserine <=> L-Threonine. O-Phospho-L-homoserine + H2O <=> L-Threonine + Orthophosphate (R01466, EC 4.2.3.1). Catalysed by threonine synthase: GTCCBUS3UF5_20510, GTCCBUS3UF5_33180.

## Further reactions
3-Oxo-OPC8-CoA <=> OPC6-CoA. OPC6-CoA + Acetyl-CoA <=> CoA + 3-Oxo-OPC8-CoA (R07891, EC 2.3.1.16). Catalysed by acetyl-CoA acyltransferase: GTCCBUS3UF5_15200.
3-Oxo-OPC6-CoA <=> OPC4-CoA. OPC4-CoA + Acetyl-CoA <=> CoA + 3-Oxo-OPC6-CoA (R07895, EC 2.3.1.16). Catalysed by acetyl-CoA acyltransferase: GTCCBUS3UF5_15200.
3-Oxo-OPC4-CoA <=> (+)-7-Isojasmonic acid CoA. (+)-7-Isojasmonic acid CoA + Acetyl-CoA <=> CoA + 3-Oxo-OPC4-CoA (R07899, EC 2.3.1.16). Catalysed by acetyl-CoA acyltransferase: GTCCBUS3UF5_15200.
Acetyl-CoA <=> Acetoacetyl-CoA. 2 Acetyl-CoA <=> CoA + Acetoacetyl-CoA (R00238, EC 2.3.1.16, 2.3.1.9). Catalysed by acetyl-CoA C-acetyltransferase: GTCCBUS3UF5_19200, GTCCBUS3UF5_38170; acetyl-CoA acyltransferase: GTCCBUS3UF5_15200.
2-Succinyl-5-enolpyruvyl-6-hydroxy-3-cyclohexene-1-carboxylate <=> (1R,6R)-6-Hydroxy-2-succinylcyclohexa-2,4-diene-1-carboxylate. 2-Succinyl-5-enolpyruvyl-6-hydroxy-3-cyclohexene-1-carboxylate <=> (1R,6R)-6-Hydroxy-2-succinylcyclohexa-2,4-diene-1-carboxylate + Pyruvate (R08166, EC 4.2.99.20). Catalysed by 2-succinyl-6-hydroxy-2,4-cyclohexadiene-1-carboxylate synthase: GTCCBUS3UF5_32330.
1,4-Dihydroxy-2-naphthoyl-CoA <=> 1,4-Dihydroxy-2-naphthoate. 1,4-Dihydroxy-2-naphthoyl-CoA + H2O <=> 1,4-Dihydroxy-2-naphthoate + CoA (R07262, EC 3.1.2.28). Catalysed by 1,4-dihydroxy-2-naphthoyl-CoA hydrolase: GTCCBUS3UF5_18040.
Pyruvate <=> (S)-2-Acetolactate. (S)-2-Acetolactate + CO2 <=> 2 Pyruvate (R00226, EC 2.2.1.6). Catalysed by acetolactate synthase I/II/III large subunit: GTCCBUS3UF5_29890; acetolactate synthase I/III small subunit: GTCCBUS3UF5_29880.
2-Oxobutanoate <=> (S)-2-Aceto-2-hydroxybutanoate. Pyruvate + 2-Oxobutanoate <=> (S)-2-Aceto-2-hydroxybutanoate + CO2 (R08648, EC 2.2.1.6). Catalysed by acetolactate synthase I/II/III large subunit: GTCCBUS3UF5_29890; acetolactate synthase I/III small subunit: GTCCBUS3UF5_29880.
Glycine <=> L-Serine. 5,10-Methylenetetrahydrofolate + Glycine + H2O <=> Tetrahydrofolate + L-Serine (R00945, EC 2.1.2.1). Catalysed by glycine hydroxymethyltransferase: GTCCBUS3UF5_37810.
Glycine <=> Ammonia. Glycine + Tetrahydrofolate + NAD+ <=> 5,10-Methylenetetrahydrofolate + Ammonia + CO2 + NADH + H+ (R01221, EC 1.4.1.27). Catalysed by dihydrolipoyl dehydrogenase: GTCCBUS3UF5_12380, GTCCBUS3UF5_26700; glycine cleavage system H protein: GTCCBUS3UF5_33640.
Demethylmenaquinol <=> Menaquinol. Demethylmenaquinol + S-Adenosyl-L-methionine <=> Menaquinol + S-Adenosyl-L-homocysteine (R09736, EC 2.1.1.163). Catalysed by demethylmenaquinone methyltransferase / 2-methoxy-6-polyprenyl-1,4-benzoquinol methylase: GTCCBUS3UF5_24990.
2-Methoxy-6-all-trans-polyprenyl-1,4-benzoquinol <=> 5-Methoxy-2-methyl-3-(all-trans-polyprenyl)benzene-1,4-diol. S-Adenosyl-L-methionine + 2-Methoxy-6-all-trans-polyprenyl-1,4-benzoquinol <=> S-Adenosyl-L-homocysteine + 5-Methoxy-2-methyl-3-(all-trans-polyprenyl)benzene-1,4-diol (R09737, EC 2.1.1.201). Catalysed by demethylmenaquinone methyltransferase / 2-methoxy-6-polyprenyl-1,4-benzoquinol methylase: GTCCBUS3UF5_24990.
D-Mannose 6-phosphate <=> D-Mannose 1-phosphate (R01818, EC 5.4.2.8). Catalysed by phosphomannomutase / phosphoglucomutase: GTCCBUS3UF5_4640.
D-Mannose 1-phosphate <=> GDP-mannose. GTP + D-Mannose 1-phosphate <=> Diphosphate + GDP-mannose (R00885, EC 2.7.7.13). Catalysed by mannose-1-phosphate guanylyltransferase: GTCCBUS3UF5_4610.
2-C-Methyl-D-erythritol 4-phosphate <=> 4-(Cytidine 5'-diphospho)-2-C-methyl-D-erythritol. 2-C-Methyl-D-erythritol 4-phosphate + CTP <=> 4-(Cytidine 5'-diphospho)-2-C-methyl-D-erythritol + Diphosphate (R05633, EC 2.7.7.60). Catalysed by 2-C-methyl-D-erythritol 4-phosphate cytidylyltransferase: GTCCBUS3UF5_940.
4-(Cytidine 5'-diphospho)-2-C-methyl-D-erythritol <=> 2-Phospho-4-(cytidine 5'-diphospho)-2-C-methyl-D-erythritol. 4-(Cytidine 5'-diphospho)-2-C-methyl-D-erythritol + ATP <=> 2-Phospho-4-(cytidine 5'-diphospho)-2-C-methyl-D-erythritol + ADP (R05634, EC 2.7.1.148). Catalysed by 4-diphosphocytidyl-2-C-methyl-D-erythritol kinase: GTCCBUS3UF5_470.
Indoleglycerol phosphate <=> Indole. Indoleglycerol phosphate <=> Indole + D-Glyceraldehyde 3-phosphate (R02340, EC 4.2.1.20). Catalysed by tryptophan synthase alpha chain: GTCCBUS3UF5_24860.
L-Aspartate 4-semialdehyde <=> (2S,4S)-4-Hydroxy-2,3,4,5-tetrahydrodipicolinate. L-Aspartate 4-semialdehyde + Pyruvate <=> (2S,4S)-4-Hydroxy-2,3,4,5-tetrahydrodipicolinate + H2O (R10147, EC 4.3.3.7). Catalysed by 4-hydroxy-tetrahydrodipicolinate synthase: GTCCBUS3UF5_33940.
Phosphoenolpyruvate + D-Erythrose 4-phosphate <=> 2-Dehydro-3-deoxy-D-arabino-heptonate 7-phosphate. Phosphoenolpyruvate + D-Erythrose 4-phosphate + H2O <=> 2-Dehydro-3-deoxy-D-arabino-heptonate 7-phosphate + Orthophosphate (R01826, EC 2.5.1.54). Catalysed by 3-deoxy-7-phosphoheptulonate synthase / chorismate mutase: GTCCBUS3UF5_31640.
Shikimate <=> Shikimate 3-phosphate. ATP + Shikimate <=> ADP + Shikimate 3-phosphate (R02412, EC 2.7.1.71). Catalysed by shikimate kinase: GTCCBUS3UF5_23290.
D-Glucose 1-phosphate <=> ADP-glucose. ATP + D-Glucose 1-phosphate <=> Diphosphate + ADP-glucose (R00948, EC 2.7.7.27). Catalysed by glucose-1-phosphate adenylyltransferase: GTCCBUS3UF5_32420, GTCCBUS3UF5_32430.
L-Serine <=> O-Acetyl-L-serine. L-Serine + Acetyl-CoA <=> O-Acetyl-L-serine + CoA (R00586, EC 2.3.1.30). Catalysed by serine O-acetyltransferase: GTCCBUS3UF5_970.
L-Glutamine <=> Carbamoyl phosphate. 2 ATP + L-Glutamine + HCO3- + H2O <=> 2 ADP + Orthophosphate + L-Glutamate + Carbamoyl phosphate (R00575, EC 6.3.5.5). Catalysed by carbamoyl-phosphate synthase large subunit: GTCCBUS3UF5_13410, GTCCBUS3UF5_9490.
N-(L-Arginino)succinate <=> L-Arginine. N-(L-Arginino)succinate <=> Fumarate + L-Arginine (R01086, EC 4.3.2.1). Catalysed by argininosuccinate lyase: GTCCBUS3UF5_31010.
1-(2-Carboxyphenylamino)-1-deoxy-D-ribulose 5-phosphate <=> Indoleglycerol phosphate. 1-(2-Carboxyphenylamino)-1-deoxy-D-ribulose 5-phosphate <=> Indoleglycerol phosphate + CO2 + H2O (R03508, EC 4.1.1.48). Catalysed by indole-3-glycerol phosphate synthase: GTCCBUS3UF5_24900.
Indoleglycerol phosphate <=> L-Tryptophan. L-Serine + Indoleglycerol phosphate <=> L-Tryptophan + D-Glyceraldehyde 3-phosphate + H2O (R02722, EC 4.2.1.20). Catalysed by tryptophan synthase alpha chain: GTCCBUS3UF5_24860.
3-Methyl-2-oxobutanoic acid <=> 2-Dehydropantoate. 5,10-Methylenetetrahydrofolate + 3-Methyl-2-oxobutanoic acid + H2O <=> Tetrahydrofolate + 2-Dehydropantoate (R01226, EC 2.1.2.11). Catalysed by 3-methyl-2-oxobutanoate hydroxymethyltransferase: GTCCBUS3UF5_24660.
(R)-Pantoate + beta-Alanine <=> Pantothenate. ATP + (R)-Pantoate + beta-Alanine <=> AMP + Diphosphate + Pantothenate (R02473, EC 6.3.2.1). Catalysed by pantoate--beta-alanine ligase: GTCCBUS3UF5_24650.
Chorismate <=> Prephenate (R01715, EC 5.4.99.5). Catalysed by chorismate mutase: GTCCBUS3UF5_24930; 3-deoxy-7-phosphoheptulonate synthase / chorismate mutase: GTCCBUS3UF5_31640.
Phenylpyruvate <=> L-Phenylalanine. L-Phenylalanine + 2-Oxoglutarate <=> Phenylpyruvate + L-Glutamate (R00694, EC 2.6.1.9). Catalysed by histidinol-phosphate aminotransferase: GTCCBUS3UF5_24850.
3-Methyl-2-oxobutanoic acid + Acetyl-CoA <=> alpha-Isopropylmalate. alpha-Isopropylmalate + CoA <=> Acetyl-CoA + 3-Methyl-2-oxobutanoic acid + H2O (R01213, EC 2.3.3.13). Catalysed by 2-isopropylmalate synthase: GTCCBUS3UF5_29860.
Fe-coproporphyrin III <=> Heme. Fe-coproporphyrin III + 2 S-Adenosyl-L-methionine <=> Heme + 2 CO2 + 2 5'-Deoxyadenosine + 2 L-Methionine (R12002, EC 1.3.98.6). Catalysed by AdoMet-dependent heme synthase: GTCCBUS3UF5_8610.
Fe-coproporphyrin III <=> Heme. Fe-coproporphyrin III + 2 Hydrogen peroxide <=> Heme + 2 CO2 + 4 H2O (R11522, EC 1.3.98.5). Catalysed by hydrogen peroxide-dependent heme synthase: GTCCBUS3UF5_38380.
trans,trans-Farnesyl diphosphate <=> di-trans,poly-cis-Undecaprenyl diphosphate. trans,trans-Farnesyl diphosphate + 8 Isopentenyl diphosphate <=> di-trans,poly-cis-Undecaprenyl diphosphate + 8 Diphosphate (R06447, EC 2.5.1.31). Catalysed by undecaprenyl diphosphate synthase: GTCCBUS3UF5_14450.
